1095770.3 (emmamglass/ProbioticsAndWomensHealth), a genome-scale metabolic model of Peptoniphilus timonensis JC401: subsystems with one or two reactions
The model file names no subsystems; reactions are grouped by the subsystem or pathway that their identifiers have in BiGG, VMH, KEGG or MetaCyc, so a group may be only a fragment of its pathway.
The model names genes by KEGG entries, such as auh:AWM75_07060. These are probably homologs, not this organism's own genes.

1. Atp:3'-Dephospho-Coa 5-Triphosphoribosyltransferase, EC 2.4.2.52, 2.7.8.25
   ATP + Dephospho-CoA <=> 2'-(5''-triphosphoribosyl)-3'-dephospho-CoA + Adenine  (cytosol)
   Genes: auh:AWM75_07060
Subsystem: citrate lyase activation

1. D-Glucuronolactone:NAD+ oxidoreductase, EC 1.2.1.3
   Glucurone + 2 H2O + NAD <=> D-Glucarate + NADH + 3 H+  (cytosol)
   Genes: phar:NCTC13077_00186
Subsystem: Ascorbate and aldarate metabolism

1. 1-deoxy-1-imino-D-erythrose 4-phosphate synthase, EC 2.2.1.1
   ribose-5-phosphate + Aminofructose 6-phosphate <=> Iminoerythrose 4-phosphate + Sedoheptulose7-phosphate  (cytosol)
   Genes: phar:NCTC13077_00124
Subsystem: Biosynthesis of ansamycins

1. Transketolase, Putative, EC 2.2.1.1
   D-fructose-6-phosphate + Glyceraldehyde3-phosphate <=> D-Erythrose4-phosphate + D-Xylulose5-phosphate  (cytosol)
   Genes: phar:NCTC13077_00124
2. Sedoheptulose 1,7-Bisphosphate D-Glyceraldehyde-3-Phosphate-Lyase, EC 4.1.2.-, 4.1.2.13
   Glycerone-phosphate + D-Erythrose4-phosphate <=> Sedoheptulose 1,7-bisphosphate  (cytosol)
   Genes: phar:NCTC13077_01373
Subsystem: Carbon fixation in photosynthetic organisms

1. Nadh:Menaquinone Oxidoreductase, EC 1.6.5.2
   mql7 + NADH + H+ <=> Menaquinol + NAD  (cytosol)
   Genes: dat:HRM2_16600 or mpd:MCP_2752
2. Tyrosine Transaminase, EC 2.6.1.1, 2.6.1.5, 2.6.1.57
   L-Tyrosine + 2-Oxoglutarate <=> p-hydroxyphenylpyruvate + L-Glutamate  (cytosol)
   Genes: phar:NCTC13077_00461 or pho:PH0771 or mdv:C5Q96_00430 or phar:NCTC13077_01602
Subsystem: Ubiquinone and other terpenoid-quinone biosynthesis

1. Hydroxylamine Reductase (Nadh), EC 1.7.1.10, 1.7.99.1
   Hydroxylamine + NADH + 2 H+ => H2O + NAD + NH3  (cytosol)
   Genes: mew:MSWAN_2151 or lua:D4A81_03675 or phar:NCTC13077_00430
2. ATP:carbamate phosphotransferase, EC 2.7.2.2
   Carbamate + ATP <=> ADP + Carbamoylphosphate  (cytosol)
   Genes: phar:NCTC13077_01036 or haxi:HAALTHF_04080n or oih:OB1080
Subsystem: Nitrogen metabolism

1. Acyl-Coa Oxidase, EC 1.3.3.6
   O2 + Hexanoyl-CoA => H2O2 + (2E)-Hexenoyl-CoA  (cytosol)
   Genes: ctc:CTC_01387 or fnu:FN1424 or fnu:FN1535 or phar:NCTC13077_00221
Subsystem: fatty acid beta-oxidation II (peroxisome)

1. FMNH2:NAD+ oxidoreductase, EC 1.5.1.-, 1.5.1.29, 1.5.1.39
   FMNH2 + NAD <=> NADH + FMN + H+  (cytosol)
   Genes: smf:Smon_1230 or fpa:FPR_06350 or dho:Dia5BBH33_16730
2. FMN reductase, EC 1.5.1.-, 1.5.1.29, 1.5.1.38
   NADPH + FMN + H+ <=> NADP + FMNH2  (cytosol)
   Genes: smf:Smon_1230 or fpa:FPR_06350 or dho:Dia5BBH33_16730
Subsystem: Butirosin and neomycin biosynthesis

1. 3'-Phospho-5'-Adenylyl Sulfate 3'-Phosphohydrolase, EC 3.1.3.7
   H2O + 3-phosphoadenylylsulfate => Phosphate + APS  (cytosol)
   Genes: phar:NCTC13077_00851 or apoc:APORC_0278
2. alkanesulfonate, reduced-FMN:oxygen oxidoreductase, EC 1.14.14.5
   Alkanesulfonate + O2 + FMNH2 <=> H2O + FMN + Sulfite + RCHO  (cytosol)
   Genes: pam:PANA_1376
Subsystem: Sulfur metabolism

1. Biotin:CoA ligase (AMP-forming), EC 6.2.1.11, 6.3.4.10, 6.3.4.11
   BIOT + ATP => Biotinyl-5-AMP + PPi  (cytosol)
   Genes: wci:WS105_0555 or phar:NCTC13077_00358
2. Biotinyl-5'-AMP:apo-[carboxylase] ligase (AMP-forming), EC 6.3.4.10, 6.3.4.11, 6.3.4.15
   Apo-[carboxylase] + Biotinyl-5-AMP <=> Holo-[carboxylase] + AMP + 2 H+  (cytosol)
   Genes: wci:WS105_0555 or phar:NCTC13077_00358
Subsystem: Biotin metabolism

1. (S)-3-Hydroxybutanoyl-CoA:NADP+ oxidoreductase, EC 1.1.1.157, 1.1.1.36
   3-Hydroxybutanoyl-CoA + NADP <=> Acetoacetyl-CoA + NADPH + H+  (cytosol)
   Genes: phar:NCTC13077_00447
Subsystem: acetyl-CoA fermentation to butanoate II

1. Udp-N-Acetyl-D-Glucosamine:Undecaprenyl-Phosphate N-Acetyl-D-Glucosamine Phosphotransferase, EC 2.7.8.33
   UDP-N-acetylglucosamine + Undecaprenylphosphate <=> Undecaprenyl diphospho N-acetyl-glucosamine + UMP  (cytosol)
   Genes: phar:NCTC13077_00443
Subsystem: enterobacterial common antigen biosynthesis

1. vanillin:NAD oxidoreductase, EC 1.2.1.67
   Vanillin + H2O + NAD <=> Vanillate + NADH + 2 H+  (cytosol)
   Genes: pstg:E8M01_18255
2. Acylamide aminohydrolase, EC 3.5.1.4
   Benzamide + H2O => Benzoate + NH3  (cytosol)
   Genes: pjd:Pjdr2_0528 or lagg:B0E33_10030 or paej:H70737_07045 or pbd:PBOR_08270
Subsystem: Aminobenzoate degradation

1. S-Adenosyl-L-Methionine:Caffeoyl-Coa 3-O-Methyltransferase, EC 2.1.1.104
   5-Hydroxyferuloyl-CoA + S-Adenosyl-L-methionine <=> Sinapoyl-CoA + S-Adenosyl-homocysteine + H+  (cytosol)
   Genes: bce:BC4378
Subsystem: Phenylpropanoid biosynthesis

1. Complex_II, EC 1.3.5.1
   Q + Succinate <=> QH2 + Fumarate  (cytosol)
   Genes: caba:SBC2_75270
2. Pyruvic Carboxylase, EC 6.4.1.1
   ATP + Pyruvate + H2CO3 => ADP + Phosphate + Oxaloacetate + H+  (cytosol)
   Genes: phar:NCTC13077_00235
Subsystem: Citrate cycle (TCA cycle)

1. S-Methyl-5'-Thioadenosine Amidohydrolase, EC 3.5.4.31
   5-Methylthioadenosine + H2O + H+ <=> 5'-Deoxy-5'-methylthioinosine + NH3  (cytosol)
   Genes: phar:NCTC13077_01282
Subsystem: S-methyl-5'-thioadenosine degradation III

1. O3-Acetyl-L-serine acetate-lyase (adding hydrogen sulfide), EC 2.5.1.47
   O-Acetyl-L-serine + Selenide <=> Selenocysteine + Acetate  (cytosol)
   Genes: phar:NCTC13077_01219 or pfla:Pflav_073950
Subsystem: superpathway of seleno-compound metabolism

1. beta-D-Glucose 1-phosphate 1,6-phosphomutase, EC 5.4.2.6
   beta-D-Glucose 1-phosphate <=> beta-D-Glucose 6-phosphate  (cytosol)
   Genes: aarg:Aargi30884_05980
Subsystem: Starch and sucrose metabolism

1. Acrylamidase, EC 3.5.1.4
   Acrylamide + H2O => Acrylate + NH3  (cytosol)
   Genes: pjd:Pjdr2_0528 or lagg:B0E33_10030 or paej:H70737_07045 or pbd:PBOR_08270
2. rxn03799, EC 2.8.3.12
   Acetyl-CoA + Acrylate <=> Acetate + Acrylyl-CoA  (cytosol)
   Genes: phar:NCTC13077_00175 or phar:NCTC13077_00174
Subsystem: Styrene degradation

1. ALAR, EC 5.1.1.1
   L-Alanine <=> D-Alanine  (cytosol)
   Genes: phar:NCTC13077_00693
2. ALAALAr, EC 6.3.2.4
   2 D-Alanine + ATP => ADP + Phosphate + H+ + Ala-Ala  (cytosol)
   Genes: phar:NCTC13077_01361
Subsystem: D-Alanine metabolism

1. 3-hydroxy-5-methylhex-4-enoyl-CoA hydro-lyase, EC 4.2.1.-, 4.2.1.17
   (2E)-5-Methylhexa-2,4-dienoyl-CoA + H2O <=> 3-Hydroxy-5-methylhex-4-enoyl-CoA  (cytosol)
   Genes: pspg:AK823_06965
Subsystem: Geraniol degradation

1. Atech2, EC 4.2.1.119, 4.2.1.17, 4.2.1.55
   3-Hydroxybutanoyl-CoA <=> H2O + Crotonyl-CoA  (cytosol)
   Genes: pspg:AK823_06965
Subsystem: unsaturated, even numbered fatty acid beta-oxidation

1. 4-Methylmuconolactone lyase (decyclizing), EC 5.5.1.1, 5.5.1.7
   4-Methylmuconolactone => H+ + 3-Methyl-cis,cis-muconate  (cytosol)
   Genes: rer:RER_54220
2. muconate cycloisomerase, EC 5.5.1.1
   3-Methyl-cis,cis-muconate + H+ <=> 3-Methylmuconolactone  (cytosol)
   Genes: rer:RER_54220
Subsystem: Toluene degradation

1. 4-fluoromuconolactone lyase (decyclizing), EC 5.5.1.1
   4-Fluoromuconolactone => 3-Fluoro-cis,cis-muconate + H+  (cytosol)
   Genes: rer:RER_54220
Subsystem: Fluorobenzoate degradation

1. R07385, EC 3.1.4.4
   Plasmenylethanolamine + H2O <=> Aminoethanol + 2-Acyl-1-(1-alkenyl)-sn-glycero-3-phosphate + H+  (cytosol)
   Genes: dti:Desti_2657
Subsystem: Ether lipid metabolism

1. Glu-Trna(Gln):L-Glutamine Amido-Ligase(Adp-Forming), EC 6.3.5.7
   Glu-tRNA(Gln) + H2O + ATP + L-Glutamine <=> Gln-tRNA(Gln) + ADP + Phosphate + L-Glutamate + H+  (cytosol)
   Genes: phar:NCTC13077_00893 or phar:NCTC13077_00891 or phar:NCTC13077_00892
2. Asp-tRNA(Asn):L-glutamine amido-ligase (ADP-forming), EC 6.3.5.6
   Asn-tRNA(Asn) + ADP + Phosphate + L-Glutamate + 2 H+ <=> Asp-tRNA(Asn) + H2O + ATP + L-Glutamine  (cytosol)
   Genes: phar:NCTC13077_00893 or phar:NCTC13077_00891 or phar:NCTC13077_00892
Subsystem: Aminoacyl-tRNA biosynthesis

1. 1D-myo-Inositol 1-phosphate phosphohydrolase, EC 3.1.3.25
   Inositol 1-phosphate + H2O => L-Inositol + Phosphate  (cytosol)
   Genes: phar:NCTC13077_00633
2. 1D-myo-Inositol 4-phosphate phosphohydrolase, EC 3.1.3.25
   Inositol 4-phosphate + H2O => Phosphate + L-Inositol  (cytosol)
   Genes: phar:NCTC13077_00633
Subsystem: Inositol phosphate metabolism

1. Myo-Inositol-1(Or 4)-Monophosphatase, EC 3.1.3.25
   Inositol 3-phosphate + H2O => Phosphate + L-Inositol  (cytosol)
   Genes: phar:NCTC13077_00633
Subsystem: Streptomycin biosynthesis

1. Lysine Decarboxylase, EC 4.1.1.18
   L-Lysine + H+ => Cadaverine + CO2  (cytosol)
   Genes: phar:NCTC13077_00359
Subsystem: Lysine degradation

1. Propionate--Coa Ligase, EC 6.2.1.1, 6.2.1.17
   ATP + CoA + Propionate => PPi + AMP + H+ + Propionyl-CoA  (cytosol)
   Genes: mhd:Marky_1817
Subsystem: beta-alanine biosynthesis II

1. Adenylyl-Molybdopterin:Molybdate Molybdate Transferase (Amp-Forming), EC 2.10.1.1
   Molybdate + 5'-O-{[({[(5aR,8R,9aR)-2-amino-4-oxo-6-sulfanyl-7-sulfido-3,5,5a,8,9a,10-hexahydro-4H-pyrano[3,2-g]pteridin-8-yl]methoxy}phosphinato)oxy]phosphinato}adenosine + H+ <=> Mo-molybdopterin + H2O + AMP  (cytosol)
   Genes: aai:AARI_04680
Subsystem: molybdenum cofactor biosynthesis

1. (5-Glutamyl)-peptide:amino-acid 5-glutamyltransferase, EC 2.3.2.2
   L-3-Cyanoalanine + L-Glutamate <=> gamma-Glutamyl-beta-cyanoalanine + H2O  (cytosol)
   Genes: phar:NCTC13077_00292
Subsystem: Cyanoamino acid metabolism

1. S-sulfanylglutathione:oxygen oxidoreductase, EC 1.13.11.18
   S-Sulfanylglutathione + H2O + O2 => GSH + H+ + Sulfite  (cytosol)
   Genes: pspi:PS2015_2402
Subsystem: sulfide oxidation III (persulfide dioxygenase)

1. rxn07573, EC 1.1.1.-
   3-Oxostearoyl-CoA + NADPH + H+ <=> 3-Hydroxystearoyl-CoA + NADP  (cytosol)
   Genes: phar:NCTC13077_01551
Subsystem: Biosynthesis of unsaturated fatty acids

1. Phosphoenolpyruvate:glycerone phosphotransferase, EC 2.7.1.121
   Glycerone + Phosphoenolpyruvate => Pyruvate + Glycerone-phosphate  (cytosol)
   Genes: svi:Svir_29360
Subsystem: glycerol degradation V

1. Glutathione: 15-HPETE oxidoreductase, EC 1.11.1.9
   15(S)-HPETE + 2 GSH => Oxidized glutathione + 15(S)-HETE + H2O  (cytosol)
   Genes: phar:NCTC13077_01054
2. Glutathione: 5-HPETE oxidoreductase, EC 1.11.1.9
   5(S)-HPETE + 2 GSH => 5-HETE + H2O + Oxidized glutathione  (cytosol)
   Genes: phar:NCTC13077_01054
Subsystem: Arachidonic acid metabolism

1. S-Adenosyl-L-Methionine:Dtdp-3-Amino-3,4,6-Trideoxy-Alpha-D-Glucopyranose 3-N,N-Dimethyltransferase, EC 2.1.1.234
   dTDP-3-amino-3,4,6-trideoxy-alpha-D-glucose + 2 S-Adenosyl-L-methionine => dTDP-alpha-D-desosamine + 2 S-Adenosyl-homocysteine + 2 H+  (cytosol)
   Genes: ag:AAC68678
Subsystem: Polyketide sugar unit biosynthesis

1. L-Aspartase, EC 3.5.1.38, 4.3.1.1
   L-Aspartate <=> NH3 + Fumarate  (cytosol)
Subsystem: superpathway of L-aspartate and L-asparagine biosynthesis

1. Dihydrodipicolinic Acid Synthase, EC 4.2.1.52
   Pyruvate + L-Aspartate4-semialdehyde => Dihydrodipicolinate + 2 H2O + H+  (cytosol)
Subsystem: L-lysine biosynthesis I

1. RXN-8926
   Isobutyryl-CoA + 2 Malonyl-acyl-carrierprotein- + 3 H2O + H+ <=> (E)-8-methyl-6-nonenoate + 4 O2 + CoA + 2 ACP  (cytosol)
2. rxn41088_c
   9 NADPH + 8 H+ + Isobutyryl-CoA + 2 Malonyl-acyl-carrierprotein- <=> 5 H2O + 9 NADP + CoA + 2 ACP + (E)-8-methyl-6-nonenoate  (cytosol)
Subsystem: capsaicin biosynthesis

1. 2Keto-4Methyl-Pentanoate-Dehydrog-Rxn.M, EC 1.2.1.25
   NAD + CoA + 4MOP <=> NADH + CO2 + Isovaleryl-CoA  (cytosol)
2. 3-methylbutanoyl-CoA:(acceptor) oxidoreductase, EC 1.3.8.-, 1.3.8.4
   Isovaleryl-CoA + ETF-Oxidized + H+ <=> ETF-Reduced + Dimethylacryloyl-CoA  (cytosol)
Subsystem: L-leucine degradation I

1. RXN-13120
   (2Z,4E)-2-hydroxyhexa-2,4-dienedioate <=> (3E)-2-oxohex-3-enedioate  (cytosol)
Subsystem: orthanilate degradation

1. rxn44035_c
   2 NADPH + CO2 + 2 Acetyl-CoA + 2 H+ + ETF-Oxidized <=> 2 NADP + CoA + Glyoxalate + Propionyl-CoA + ETF-Reduced  (cytosol)
Subsystem: formaldehyde assimilation I (serine pathway)

1. L-Lysine:NAD+ 6-oxidoreductase (deaminating), EC 1.4.1.18
   H2O + NAD + L-Lysine <=> Allysine + NADH + NH3 + H+  (cytosol)
Subsystem: Tropane, piperidine and pyridine alkaloid biosynthesis

1. (-)-Beta-Phellandrene Synthase, EC 4.2.3.52
   Geranyldiphosphate => (-)-beta-Phellandrene + PPi + H+  (cytosol)
Subsystem: oleoresin monoterpene volatiles biosynthesis

1. Farnesyl Diphosphate:Isopentenyl Diphosphate Farnesyl Cistransferase, EC 2.5.1.-
   Isopentenyldiphosphate + Farnesyldiphosphate => trans,trans,cis-Geranylgeranyl diphosphate + PPi + H+  (cytosol)
Subsystem: rubber biosynthesis

1. Geranyl-Diphosphate Diphosphate-Lyase [Cyclizing, (-)-Endo-Fenchol-Forming], EC 4.2.3.10
   H2O + Geranyldiphosphate <=> Fenchyl alcohol + PPi + H+  (cytosol)
Subsystem: Monoterpenoid biosynthesis

1. RXN-9458.ce
   2 Fe2+ [extracellular] <=> 2 Fe2+ [cytosol]
Subsystem: iron reduction and absorption

1. Phenylalanine Ammonia-Lyase, EC 4.3.1.24, 4.3.1.25, 4.3.1.5
   L-Phenylalanine => NH3 + (E)-Cinnamate  (cytosol)
Subsystem: suberin monomers biosynthesis

1. L-Alpha-Aminoadipate Delta-Semialdehyde:Nad+ Oxidoreductase, EC 1.2.1.31
   H2O + Allysine + NAD(P)+ <=> 2 H+ + L-2-Aminoadipate + NADH-P-OR-NOP  (cytosol)
Subsystem: L-lysine degradation XI (mammalian)

1. 2-Oxoglutarate Ferredoxin Oxidoreductase, EC 1.2.7.3
   CoA + 2-Oxoglutarate + 2 Oxidized-ferredoxins <=> CO2 + H+ + Succinyl-CoA + 2 Reduced-ferredoxins  (cytosol)
Subsystem: reductive TCA cycle I

1. benzene-1,4-diol synthase, EC 3.5.4.-
   p-Aminophenol + H2O + H+ <=> Quinol + NH3  (cytosol)
Subsystem: 4-aminophenol degradation

1. rxn46348_c, EC 1.3.1.101
   (2S)-2,3-bis{[(3R,7R,11R)-3,7,11,15-tetramethylhexadecyl]oxy}propyl phosphate + 8 NAD(P)+ <=> 2,3-Bis-O-(geranylgeranyl)glycerol 1-phosphate + 8 H+ + 8 NADH-P-OR-NOP  (cytosol)
2. rxn45744_c
   16 Oxidized-ferredoxins + (2S)-2,3-bis{[(3R,7R,11R)-3,7,11,15-tetramethylhexadecyl]oxy}propyl phosphate <=> 16 H+ + 2,3-Bis-O-(geranylgeranyl)glycerol 1-phosphate + 16 Reduced-ferredoxins  (cytosol)
Subsystem: archaetidylserine and archaetidylethanolamine biosynthesis

1. Acyl-Coa:Sn-Glycerol-3-Phosphate 1-O-Acyltransferase, EC 2.3.1.15
   Glycerol-3-phosphate + strcoa <=> CoA + 1-octadecanoyl-sn-glycerol 3-phosphate  (cytosol)
Subsystem: superpathway of phospholipid biosynthesis I (bacteria)

1. Udp-N-Acetyl-D-Mannosamine:N-Acetyl-Beta-D-Glucosaminyldiphosphoundecaprenol Beta-1,4-N-Acetylmannosaminyltransferase, EC 2.4.1.187
   Undecaprenyl diphospho N-acetyl-glucosamine + UDP-N-acetyl-D-mannosamine <=> N-Acetyl-beta-D-mannosaminyl-1,4-N-acetyl-D- glucosaminyldiphosphoundecaprenol + UDP  (cytosol)
Subsystem: poly(ribitol phosphate) wall teichoic acid biosynthesis I (B. subtilis)

1. rxn40789_c, EC 1.2.1.85
   2-Hydroxymuconic semialdehyde + H2O + NAD <=> NADH + 2 H+ + (2Z,4E)-2-hydroxyhexa-2,4-dienedioate  (cytosol)
Subsystem: toluene degradation IV (aerobic) (via catechol)

1. Nitrite reductase (NAD(P)H), EC 1.7.1.4
   4 H+ + Nitrite + 3 NADH-P-OR-NOP <=> 2 H2O + NH3 + 3 NAD(P)+  (cytosol)
Subsystem: nitrate reduction V (assimilatory)

1. rxn44063_c
   NAD + 2-Oxoadipate <=> NADH + H+ + (3E)-2-oxohex-3-enedioate  (cytosol)
Subsystem: 2-amino-3-carboxymuconate semialdehyde degradation to glutaryl-CoA

1. rxn40099_c
   CoA + CO + 5-Methyltetrahydrofolate => Acetyl-CoA + H+ + Tetrahydrofolate  (cytosol)
Subsystem: Carbon fixation pathways in prokaryotes

1. rxn45616_c, EC 1.2.7.10
   Oxalate + 2 Oxidized-ferredoxins <=> 2 CO2 + 2 Reduced-ferredoxins  (cytosol)
Subsystem: oxalate degradation I

1. 4-Hydroxyphenylpyruvate:oxygen oxidoreductase (decarboxylating), EC 1.2.3.13
   2 p-hydroxyphenylpyruvate + O2 => 2 4-Hydroxyphenylacetate + 2 CO2  (cytosol)
Subsystem: Tyrosine metabolism

1. Trans-Rxn0-239.Cp
   Nitrite [extracellular] + Nitrate [extracellular] <=> Nitrite [cytosol] + Nitrate [cytosol]
Subsystem: nitrate reduction I (denitrification)

1. 4-Hydroxyphenylacetate Hydrolase, EC 3.1.1.-, 3.1.1.2
   H2O + 4-Hydroxyphenylacetate <=> Acetate + Quinol  (cytosol)
Subsystem: Bisphenol degradation

1. octanoyl-ACP:CoA transferase
   CoA + Octanoyl-ACP <=> Octanoyl-CoA + ACP  (cytosol)
Subsystem: lipoate biosynthesis and incorporation (yeast)

1. Pyruvate:2-Oxobutanoate Acetaldehydetransferase (Decarboxylating), EC 2.2.1.6
   Pyruvate + H+ + 2-Oxobutyrate <=> CO2 + 2-Aceto-2-hydroxybutanoate  (cytosol)
Subsystem: Valine, leucine and isoleucine biosynthesis

1. rxn41427_c, EC 2.8.1.m
   3 H+ + H2S + L-Aspartate4-semialdehyde + 2 Reduced-ferredoxins <=> H2O + Homocysteine + 2 Oxidized-ferredoxins  (cytosol)
Subsystem: L-methionine biosynthesis IV (archaea)

1. Reduced Flavodoxin:Dinitrogen Oxidoreductase (Atp-Hydrolysing), EC 1.19.6.1
   H2O + ATP + 7 H+ + N2 + 6 Reduced-flavodoxins <=> ADP + Phosphate + 2 NH3 + 6 Oxidized-flavodoxins  (cytosol)
Subsystem: nitrogen fixation II (flavodoxin)

1. R09996
   2 NO <=> O2 + N2  (cytosol)
Subsystem: nitrite-dependent anaerobic methane oxidation